A KEGG organism pathway
Organism: Pelosinus sp. UFO1 (Prokaryotes > Bacteria > other Bacillota > Pelosinus)
Projected from a reference pathway through KEGG orthologs, so not all of it need apply to this organism.

Reaction sequence 1
1) Nitrate => Nitrite. Nitrite + Acceptor + H2O <=> Nitrate + Reduced acceptor (R00798, EC 1.7.99.-). Catalysed by nitrate reductase / nitrite oxidoreductase, alpha subunit: UFO1_1541; nitrate reductase / nitrite oxidoreductase, beta subunit: UFO1_1542; nitrate reductase gamma subunit: UFO1_1544. Alternatively: Nitrate + Hydroquinone <=> Nitrite + Quinone + H2O (R09497, EC 1.7.5.1). Catalysed by nitrate reductase / nitrite oxidoreductase, alpha subunit: UFO1_1541; nitrate reductase / nitrite oxidoreductase, beta subunit: UFO1_1542; nitrate reductase gamma subunit: UFO1_1544.
2) Nitrite => Ammonia. Ammonia + 2 H2O + 6 Ferricytochrome c <=> Nitrite + 6 Ferrocytochrome c + 6 H+ (R05712, EC 1.7.2.2). Catalysed by nitrite reductase (cytochrome c-552): UFO1_4041; cytochrome c nitrite reductase small subunit: UFO1_4042.

Further reactions
- Nitrogen => Ammonia. 16 ATP + Nitrogen + 8 Reduced ferredoxin + 8 H+ + 16 H2O <=> 16 Orthophosphate + 16 ADP + 8 Oxidized ferredoxin + 2 Ammonia + Hydrogen (R05185, EC 1.18.6.1). Catalysed by nitrogenase delta subunit: UFO1_3855; nitrogenase molybdenum-iron protein alpha chain: UFO1_0035, UFO1_2824, UFO1_2839, UFO1_2857, UFO1_2859, UFO1_2880, UFO1_3856; nitrogenase iron protein NifH: UFO1_0032, UFO1_2834, UFO1_2844, UFO1_3859; nitrogenase molybdenum-iron protein beta chain: UFO1_0036, UFO1_2825, UFO1_2840, UFO1_2856, UFO1_2858, UFO1_2879, UFO1_3854.
- Nitrite => Ammonia. Ammonia + 2 H2O + 6 Oxidized ferredoxin <=> Nitrite + 6 Reduced ferredoxin + 6 H+ (R00790, EC 1.7.7.1). Catalysed by ferredoxin-nitrite reductase: UFO1_4436.

Name of this pathway: Nitrogen cycle - Pelosinus sp. UFO1
KEGG pathway puf01310
Class: Pathway map

This map is essentially the same as map00910 Nitrogen metabolism, but an emphasis here is how chemical compounds are transformed as a biogeochemical cycle and how different microorganisms are involved in specific transformation processes represented by KEGG module M numbers. They include: nitrogen fixation of converting atmospheric nitrogen to ammonia by diazotrophs, such as Rhizobium and Klebsiella, nitrification or oxidation of ammonia to nitrite and nitrate by denitrifying bacteria, such as Nitrosospira, denitrification or reduction of nitrate ultimately to molecular nitrogen by denitrifying bacteria, such as Pseudomonas, dissimilatory nitrate reduction from nitrate to ammonia by many bacteria including Enterobacteria, and annamox or anaerobic ammonium oxidation for conversion of nitrite and ammonium ion directly to molecular nitrogen by certain Planctomycetota. In the nitrogen cycle, eukaryotes are involved only in the energy-consuming assimilatory nitrate reduction. More details of organism groups responsible for each transformation step can be viewed from Taxonomy mapping.

Modules complete in this genome
- Dissimilatory nitrate reduction, nitrate => ammonia (M00530)
- Nitrogen fixation, nitrogen => ammonia (M00175)
